# Sulfur metabolism - Thermotoga sp. 2812B
KEGG pathway thq00920
Organism: Thermotoga sp. 2812B (Prokaryotes > Bacteria > Thermotogota > Thermotoga)
The steps and any description are KEGG's general ones. This genome's genes are matched to them by orthology.
Class: Metabolism > Energy metabolism

Sulfur is an essential element for life and the metabolism of organic sulfur compounds plays an important role in the global sulfur cycle. Sulfur occurs in various oxidation states ranging from +6 in sulfate to -2 in sulfide (H2S). Sulfate reduction can occur in both an energy consuming assimilatory pathway and an energy producing dissimilatory pathway. The assimilatory pathway, which is found in a wide range of organisms, produces reduced sulfur compounds for the biosynthesis of S-containing amino acids and does not lead to direct excretion of sulfide. In the dissimilatory pathway, which is restricted to obligatory anaerobic bacterial and archaeal lineages, sulfate (or sulfur) is the terminal electron acceptor of the respiratory chain producing large quantities of inorganic sulfide. Both pathways start from the activation of sulfate by reaction with ATP to form adenylyl sulfate (APS). In the assimilatory pathway APS is converted to 3'-phosphoadenylyl sulfate (PAPS) and then reduced to sulfite, and sulfite is further reduced to sulfide by the assimilatory sulfite reductase. In the dissimilatory pathway APS is directly reduced to sulfite, and sulfite is further reduced to sulfide by the dissimilatory sulfite reductase. The capacity for oxidation of sulfur is quite widespread among bacteria and archaea, comprising phototrophs and chemolithoautotrophs. The SOX (sulfur-oxidation) system is a well-known sulfur oxidation pathway and is found in both photosynthetic and non-photosynthetic sulfur-oxidizing bacteria. Green sulfur bacteria and purple sulfur bacteria carry out anoxygenic photosynthesis with reduced sulfur compounds such as sulfide and elemental sulfur, as well as thiosulfate (in some species with the SOX system), as the electron donor for photoautotrophic growth. In some chemolithoautotrophic sulfur oxidizers (such as Thiobacillus denitrificans), it has been suggested that dissimilatory sulfur reduction enzymes operate in the reverse direction, forming a sulfur oxidation pathway from sulfite to APS and then to sulfate.

Cysteine biosynthesis, serine => cysteine (module M00021, complete in this genome)
1) L-Serine => O-Acetyl-L-serine. L-Serine + Acetyl-CoA <=> O-Acetyl-L-serine + CoA (R00586, EC 2.3.1.30). Catalysed by serine O-acetyltransferase: T2812B_01330.
2) O-Acetyl-L-serine + Hydrogen sulfide => L-Cysteine. O-Acetyl-L-serine + Hydrogen sulfide <=> L-Cysteine + Acetate (R00897, EC 2.5.1.47). Catalysed by cysteine synthase: T2812B_01335.

Further reactions
3'-Phosphoadenylyl sulfate => Adenylyl sulfate. 3'-Phosphoadenylyl sulfate + H2O <=> Adenylyl sulfate + Orthophosphate (R00508, EC 3.1.3.7). Catalysed by bifunctional oligoribonuclease and PAP phosphatase NrnA: T2812B_06310.
L-Homoserine => O-Succinyl-L-homoserine. Succinyl-CoA + L-Homoserine <=> CoA + O-Succinyl-L-homoserine (R01777, EC 2.3.1.46). Catalysed by homoserine O-succinyltransferase/O-acetyltransferase: T2812B_00235.

Modules complete in this genome
Cysteine biosynthesis, serine => cysteine (M00021)
